A KEGG organism pathway
Organism: Bradyrhizobium sp. C-145 (Prokaryotes > Bacteria > Alphaproteobacteria > Bradyrhizobium)
The steps and any description are KEGG's general ones. This genome's genes are matched to them by orthology.

Reaction sequence 1 (genes listed for only part of it)
(1) Pectin => Pectate. Pectin + n H2O <=> n Methanol + Pectate (R02362, EC 3.1.1.11). Catalysed by pectinesterase: LRP30_31270.
(2) Pectate => Digalacturonate. Pectate + H2O <=> Digalacturonate + Pectate (R02360, EC 3.2.1.15). Catalysed by polygalacturonase: LRP30_31275.
(3) Digalacturonate => D-Galacturonate. Reaction R07413. No gene is listed for this step.

Further reactions
- UDP-glucose <=> UDP-glucuronate. UDP-glucose + H2O + 2 NAD+ <=> UDP-glucuronate + 2 NADH + 2 H+ (R00286, EC 1.1.1.22). Catalysed by UDPglucose 6-dehydrogenase: LRP30_02230.
- Xylitol <=> D-Xylulose. Xylitol + NAD+ <=> D-Xylulose + NADH + H+ (R01896, EC 1.1.1.14). Catalysed by L-iditol 2-dehydrogenase: LRP30_15225.
- D-Xylulose <=> D-Xylulose 5-phosphate. ATP + D-Xylulose <=> ADP + D-Xylulose 5-phosphate (R01639, EC 2.7.1.17). Catalysed by xylulokinase: xylB (LRP30_40470), xylB (LRP30_14635).
- D-Glucose 1-phosphate => UDP-glucose. UTP + D-Glucose 1-phosphate <=> Diphosphate + UDP-glucose (R00289, EC 2.7.7.9). Catalysed by UTP--glucose-1-phosphate uridylyltransferase: LRP30_38820.
- D-Fructuronate <=> D-Mannonate. D-Mannonate + NAD+ <=> D-Fructuronate + NADH + H+ (R02454, EC 1.1.1.57). Catalysed by fructuronate reductase: LRP30_36200.
- D-Mannonate <=> 2-Dehydro-3-deoxy-D-gluconate. D-Mannonate <=> 2-Dehydro-3-deoxy-D-gluconate + H2O (R05606, EC 4.2.1.8). Catalysed by mannonate dehydratase: uxuA (LRP30_36170).
- D-Xylose => D-Xylonolactone. D-Xylose + NAD+ <=> D-Xylonolactone + NADH + H+ (R01429, EC 1.1.1.175). Catalysed by D-xylose 1-dehydrogenase: LRP30_21870.
- D-Xylonate <=> 2-Dehydro-3-deoxy-D-xylonate. D-Xylonate <=> 2-Dehydro-3-deoxy-D-xylonate + H2O (R02429, EC 4.2.1.82). Catalysed by xylonate dehydratase: LRP30_16910.
- 2,5-Dioxopentanoate => 2-Oxoglutarate. 2,5-Dioxopentanoate + NAD+ + H2O <=> 2-Oxoglutarate + NADH + H+ (R11768, EC 1.2.1.-). Catalysed by alpha-ketoglutaric semialdehyde dehydrogenase: LRP30_27055.
- D-Xylose <=> D-Xylulose (R01432, EC 5.3.1.5). Catalysed by xylose isomerase: xylA (LRP30_40465).
- Pectate => D-Galacturonate. Pectate + H2O <=> D-Galacturonate + Pectate (R01982, EC 3.2.1.15). Catalysed by polygalacturonase: LRP30_31275.
- 4-Deoxy-L-threo-hex-4-enopyranuronate <=> 5-Dehydro-4-deoxy-D-glucuronate (R13196, EC 4.2.99.25). Catalysed by unsaturated pyranuronate lyase: LRP30_42775.
- 2-Dehydro-3-deoxy-D-gluconate <=> (4S)-4,6-Dihydroxy-2,5-dioxohexanoate. 2-Dehydro-3-deoxy-D-gluconate + NAD+ <=> (4S)-4,6-Dihydroxy-2,5-dioxohexanoate + NADH + H+ (R01542, EC 1.1.1.127). Catalysed by 2-dehydro-3-deoxy-D-gluconate 5-dehydrogenase: LRP30_19145.
- D-Ribulose 5-phosphate <=> D-Xylulose 5-phosphate (R01529, EC 5.1.3.1). Catalysed by ribulose-phosphate 3-epimerase: rpe (LRP30_26185).
- D-Ribulose <=> D-Ribulose 5-phosphate. ATP + D-Ribulose <=> ADP + D-Ribulose 5-phosphate (R01526, EC 2.7.1.47). Catalysed by D-ribulokinase: LRP30_14285; D-ribulokinase: LRP30_15140.
- D-Ribulose 1-phosphate <=> Glycerone phosphate + Glycolaldehyde (R12696, EC 4.1.2.17). Catalysed by L-fuculose-phosphate aldolase: LRP30_15185.
- L-Ribulose 5-phosphate <=> L-Xylulose 5-phosphate (R03244, EC 5.1.3.22). Catalysed by L-ribulose-5-phosphate 3-epimerase: LRP30_27545.

Name of this pathway: Pentose and glucuronate interconversions - Bradyrhizobium sp. C-145
KEGG pathway braz00040
Class: Metabolism > Carbohydrate metabolism
